A KEGG organism pathway
Organism: Acetivibrio thermocellus DSM 1313 (Prokaryotes > Bacteria > Clostridia > Acetivibrio)
Derived from the reference map by orthology, which does not show that the pathway is active here.

[Reaction sequence 1]
(1) L-Glutamate => N-Acetyl-L-glutamate. Acetyl-CoA + L-Glutamate <=> CoA + N-Acetyl-L-glutamate (R00259, EC 2.3.1.1). Catalysed by glutamate N-acetyltransferase / amino-acid N-acetyltransferase: Clo1313_2150.
(2) N-Acetyl-L-glutamate => N-Acetyl-L-glutamate 5-phosphate. ATP + N-Acetyl-L-glutamate <=> ADP + N-Acetyl-L-glutamate 5-phosphate (R02649, EC 2.7.2.8). Catalysed by acetylglutamate kinase: Clo1313_2556.
(3) N-Acetyl-L-glutamate 5-phosphate => N-Acetyl-L-glutamate 5-semialdehyde. N-Acetyl-L-glutamate 5-semialdehyde + Orthophosphate + NADP+ <=> N-Acetyl-L-glutamate 5-phosphate + NADPH + H+ (R03443, EC 1.2.1.38). Catalysed by N-acetyl-gamma-glutamyl-phosphate reductase: Clo1313_2555.
(4) N-Acetyl-L-glutamate 5-semialdehyde => N-Acetylornithine. N-Acetylornithine + 2-Oxoglutarate <=> N-Acetyl-L-glutamate 5-semialdehyde + L-Glutamate (R02283, EC 2.6.1.11). Catalysed by acetylornithine/N-succinyldiaminopimelate aminotransferase: Clo1313_2558.
(5) N-Acetylornithine <=> L-Ornithine. N-Acetylornithine + L-Glutamate <=> L-Ornithine + N-Acetyl-L-glutamate (R02282, EC 2.3.1.35). Catalysed by glutamate N-acetyltransferase / amino-acid N-acetyltransferase: Clo1313_2150.

[Reaction sequence 2]
(1) Carbamoyl phosphate + L-Ornithine => L-Citrulline. Carbamoyl phosphate + L-Ornithine <=> Orthophosphate + L-Citrulline (R01398, EC 2.1.3.3). Catalysed by ornithine carbamoyltransferase: Clo1313_2561.
(2) L-Citrulline + L-Aspartate => N-(L-Arginino)succinate. ATP + L-Citrulline + L-Aspartate <=> AMP + Diphosphate + N-(L-Arginino)succinate (R01954, EC 6.3.4.5). Catalysed by argininosuccinate synthase: Clo1313_2054.
(3) N-(L-Arginino)succinate => L-Arginine + Fumarate. N-(L-Arginino)succinate <=> Fumarate + L-Arginine (R01086, EC 4.3.2.1). Catalysed by argininosuccinate lyase: Clo1313_2055.

[Reaction sequence 3 (genes listed for only part of it)]
(1) Ammonia => L-Glutamine. ATP + L-Glutamate + Ammonia <=> ADP + Orthophosphate + L-Glutamine (R00253, EC 6.3.1.2). Catalysed by glutamine synthetase: Clo1313_1357, Clo1313_2031, Clo1313_2038, Clo1313_2303.
(2) L-Glutamine => Carbamoyl phosphate. 2 ATP + L-Glutamine + HCO3- + H2O <=> 2 ADP + Orthophosphate + L-Glutamate + Carbamoyl phosphate (R00575, EC 6.3.5.5). Catalysed by carbamoyl-phosphate synthase large subunit: Clo1313_1268, Clo1313_2560; carbamoyl-phosphate synthase small subunit: Clo1313_1267, Clo1313_2559.
(3) Carbamoyl phosphate => L-Citrulline. Reaction R01398 (Clo1313_2561), as in step 1 of reaction sequence 2.
(4) L-Citrulline => N-(L-Arginino)succinate. Reaction R01954 (Clo1313_2054), as in step 2 of reaction sequence 2.
(5) N-(L-Arginino)succinate => L-Arginine. Reaction R01086 (Clo1313_2055), as in step 3 of reaction sequence 2.
(6) L-Arginine => CO2 + Ammonia. Reaction R13308. No gene is listed for this step.

[Further reactions]
* LysW-L-ornithine => L-Ornithine. LysW-L-ornithine + H2O <=> L-Ornithine + alpha-Aminoadipate carrier protein LysW (R10933, EC 3.5.1.132). Catalysed by [amino group carrier protein]-lysine/ornithine hydrolase: Clo1313_0154.
* L-Glutamate <=> Ammonia. L-Glutamate + NADP+ + H2O <=> 2-Oxoglutarate + Ammonia + NADPH + H+ (R00248, EC 1.4.1.4). Catalysed by glutamate dehydrogenase (NADP+): Clo1313_1847.
* L-Glutamine => Ammonia. L-Glutamine + H2O <=> L-Glutamate + Ammonia (R00256, EC 6.3.5.5). Catalysed by carbamoyl-phosphate synthase large subunit: Clo1313_1268, Clo1313_2560; carbamoyl-phosphate synthase small subunit: Clo1313_1267, Clo1313_2559.
* Urea => Ammonia + HCO3-. Urea + 2 H2O <=> HCO3- + 2 Ammonia (R13420, EC 3.5.1.5). Catalysed by urease subunit alpha: Clo1313_2490; urease subunit beta: Clo1313_2491; urease subunit gamma: Clo1313_2492.
* 2-Oxoglutarate => L-Glutamate. L-Aspartate + 2-Oxoglutarate <=> Oxaloacetate + L-Glutamate (R00355, EC 2.6.1.1). Catalysed by aspartate aminotransferase: Clo1313_1467; aspartate aminotransferase: Clo1313_1657.

[Compounds on the reference map, across all species]
CO2; Ammonia; L-Glutamate; 2-Oxoglutarate; L-Aspartate; L-Arginine; L-Glutamine; L-Ornithine; Urea; Fumarate; Carbamoyl phosphate; L-Citrulline; N-Acetylornithine; N-Acetyl-L-glutamate; Urea-1-carboxylate; N-Acetyl-L-glutamate 5-semialdehyde; N-(L-Arginino)succinate; N-Acetyl-L-glutamate 5-phosphate; N-Acetyl-L-citrulline; LysW-L-glutamate; LysW-L-glutamyl 5-phosphate; LysW-L-glutamate 5-semialdehyde; LysW-L-ornithine

Name of this pathway: Arginine biosynthesis - Acetivibrio thermocellus DSM 1313
KEGG pathway ctx00220
Class: Metabolism > Amino acid metabolism

[Modules complete in this genome]
* Ornithine biosynthesis, glutamate => ornithine (M00028)
* Arginine biosynthesis, ornithine => arginine (M00844)

[Related pathways]
* Citrate cycle (TCA cycle); Pyrimidine metabolism; Alanine, aspartate and glutamate metabolism; Arginine and proline metabolism; D-Amino acid metabolism; Nitrogen metabolism
